Phosphatidylcholine Biosynthesis PC(24:1(15Z)/18:3(6Z,9Z,12Z)) (SMP0015036, PW015907)

Organism: Homo sapiens
Category: Metabolite Pathway / Metabolic

Description
Phosphatidylcholines (PC) are a class of phospholipids that incorporate a phosphocholine headgroup into a diacylglycerol backbone. They are the most abundant phospholipid in eukaryotic cell membranes and has both structural and signalling roles. In eukaryotes, there exist two phosphatidylcholine biosynthesis pathways: the Kennedy pathway and the methylation pathway. The Kennedy pathway begins with the direct phosphorylation of free choline into phosphocholine followed by conversion into CDP-choline and subsequently phosphatidylcholine. It is the major synthesis route in animals. The methylation pathway involves the 3 successive methylations of phosphatidylethanolamine to form phosphatidylcholine. The first reaction of the Kennedy pathway involves the cytosol-localized enzyme choline/ethanolamine kinase catalyzing the conversion of choline into phosphocholine. Second, choline-phosphate cytidylyltransferase, localized to the endoplasmic reticulum membrane, catalyzes the conversion of phosphocholine to CDP-choline. Last, choline/ethanolaminephosphotransferase catalyzes phosphatidylcholine biosynthesis from CDP-choline. It requires either magnesium or manganese ions as cofactors. A parallel Kennedy pathway forms phosphatidylethanolamine from ethanolamine - the only difference being a different enzyme, ethanolamine-phosphate cytidylyltransferase, catalyzing the second step. Phosphatidylethanolamine is also synthesized from phosphatidylserine in the mitochondrial membrane by phosphatidylserine decarboxylase. Phosphatidylethanolamine funnels into the methylation pathway in which phosphatidylethanolamine N-methyltransferase (PEMT) then catalyzes three sequential N-methylation steps to convert phosphatidylethanolamine to phosphatidylcholine. PEMT uses S-adenosyl-L-methionine as a methyl donor.

Proteins
Phosphatidylethanolamine N-methyltransferase (PEMT, Q9UBM1); Phosphatidylserine decarboxylase proenzyme (PISD, Q9UG56); Ethanolamine-phosphate cytidylyltransferase (PCYT2, Q99447); Choline/ethanolaminephosphotransferase 1 (CEPT1, Q9Y6K0); Choline kinase alpha (CHKA, P35790); Choline-phosphate cytidylyltransferase A (PCYT1A, P49585)

Metabolites
Adenosine diphosphate; Adenosine triphosphate; CDP-Choline; CDP-Ethanolamine; Carbon dioxide; Choline; Cytidine monophosphate; Cytidine triphosphate; DG(24:1(15Z)/18:3(6Z,9Z,12Z)/0:0); Ethanolamine; Hydrogen Ion; O-Phosphoethanolamine; PC(24:1(15Z)/18:3(6Z,9Z,12Z)); PE(24:1(15Z)/18:3(6Z,9Z,12Z)); PE-NMe(24:1(15Z)/18:3(6Z,9Z,12Z)); PE-NMe2(24:1(15Z)/18:3(6Z,9Z,12Z)); PS(24:1(15Z)/18:3(6Z,9Z,12Z)); Phosphorylcholine; Pyrophosphate; S-Adenosylhomocysteine; S-Adenosylmethionine

Reactions and transport
1. PS(24:1(15Z)/18:3(6Z,9Z,12Z)) => Carbon dioxide + PE(24:1(15Z)/18:3(6Z,9Z,12Z)); enzyme: Phosphatidylserine decarboxylase proenzyme (PISD)
2. PE(24:1(15Z)/18:3(6Z,9Z,12Z)) + S-Adenosylmethionine => S-Adenosylhomocysteine + PE-NMe(24:1(15Z)/18:3(6Z,9Z,12Z)); enzyme: Phosphatidylethanolamine N-methyltransferase (PEMT)
3. PE-NMe(24:1(15Z)/18:3(6Z,9Z,12Z)) + S-Adenosylmethionine => PE-NMe2(24:1(15Z)/18:3(6Z,9Z,12Z)) + S-Adenosylhomocysteine; enzyme: Phosphatidylethanolamine N-methyltransferase (PEMT); EC 2.1.1.71
4. PE-NMe2(24:1(15Z)/18:3(6Z,9Z,12Z)) + S-Adenosylmethionine => S-Adenosylhomocysteine + PC(24:1(15Z)/18:3(6Z,9Z,12Z)); enzyme: Phosphatidylethanolamine N-methyltransferase (PEMT); EC 2.1.1.71
5. Ethanolamine + Adenosine triphosphate => Adenosine diphosphate + Hydrogen Ion + O-Phosphoethanolamine; enzyme: Choline kinase alpha (CHKA); EC 2.7.1.82
6. Cytidine triphosphate + O-Phosphoethanolamine => CDP-Ethanolamine + Pyrophosphate; enzyme: Ethanolamine-phosphate cytidylyltransferase (PCYT2); EC 2.7.7.14
7. CDP-Ethanolamine + DG(24:1(15Z)/18:3(6Z,9Z,12Z)/0:0) => Cytidine monophosphate + PE(24:1(15Z)/18:3(6Z,9Z,12Z)); enzyme: Choline/ethanolaminephosphotransferase 1 (CEPT1)
8. Choline + Adenosine triphosphate => Adenosine diphosphate + Phosphorylcholine; enzyme: Choline kinase alpha (CHKA)
9. Cytidine triphosphate + Phosphorylcholine => CDP-Choline + Pyrophosphate; enzyme: Choline-phosphate cytidylyltransferase A (PCYT1A); EC 2.7.7.15
10. DG(24:1(15Z)/18:3(6Z,9Z,12Z)/0:0) + CDP-Choline => Cytidine monophosphate + Hydrogen Ion + PC(24:1(15Z)/18:3(6Z,9Z,12Z)); enzyme: Choline/ethanolaminephosphotransferase 1 (CEPT1)

References
PMID 19915674, PMID 22791820, PMID 10893425, PMID 24387990, PMID 24387991, PMID 7918629, PMID 9083101, PMID 14702039